585528.6 (emmamglass/bacterialvaginosis_interactions): Glycerolipid metabolism
Organism: Gardnerella vaginalis ATCC 14018 = JCM 11026
4 reactions and 6 genes.
The model file names no subsystems; reactions are grouped by the subsystem or pathway that their identifiers have in BiGG, VMH, KEGG or MetaCyc, so a group may be only a fragment of its pathway.
Gene identifiers with a prefix, such as goq:ACH46_11765, appear to be sequence matches in KEGG and can belong to other species.

1. Sn-Glycerol-3-Phosphate Phosphohydrolase, EC 3.1.3.21
   Glycerol-3-phosphate + H2O => Glycerol + Phosphate  (cytosol)
   Genes: goq:ACH46_11765 or gvg:HMPREF0421_20592

2. Phosphatidylglycerol:Membrane-Derived-Oligosaccharide-D-Glucose Glycerophosphotransferase, EC 2.7.8.20
   Phosphatidylglycerol + Diglucosyl-diacylglycerol <=> Glycerophosphoglycoglycerolipid + 1,2-Diacyl-sn-glycerol  (cytosol)
   Genes: ctet:BN906_02139

3. ATP:1,2-diacylglycerol 3-phosphotransferase, EC 2.7.1.107
   1,2-Diacyl-sn-glycerol + ATP <=> 1,2-diacyl-sn-glycerol 3-phosphate + ADP + H+  (cytosol)
   Genes: bdn:BBDE_0462 or apr:Apre_0330

4. UDPglucose:1,2-diacylglycerol 3-D-glucosyltransferase, EC 2.4.1.157, 2.4.1.336
   UDP-glucose + 1,2-Diacyl-sn-glycerol <=> Glcbeta1->3acyl2Gro + UDP  (cytosol)
   Genes: gvg:HMPREF0421_20434